Path2Models BMID000000140385: C5-Branched dibasic acid metabolism
Organism: Anaeromyxobacter dehalogenans (strain 2CP-1 / ATCC BAA-258)
5 reactions and 10 genes.
The model assigns no subsystems; reactions are grouped by the KEGG pathway of their KEGG reaction, so a group may be only a fragment of its pathway. Arrows are two-way because the pipeline did not curate directions.

1. R03898 (MNXR15483_i), EC 4.2.1.35
   H2O + citraconate(2-) <-> D-erythro-3-methylmalate(2-)  (intracellular)
   Genes: A2cp1_1983 or A2cp1_1984

2. (2R,3S)-3-methylmalate:NAD+ oxidoreductase (MNXR14719_i), EC 1.1.1.85, 1.1.1.n5
   NADH(2-) + CO(2) + 2-oxobutanoate <-> D-erythro-3-methylmalate(2-) + NAD(+)  (intracellular)
   Genes: A2cp1_1886

3. (R)-2-Methylmalate hydro-lyase (MNXR7636_i), EC 4.2.1.35
   H2O + citraconate(2-) <-> D-citramalate(2-)  (intracellular)
   Genes: A2cp1_1983 or A2cp1_1984

4. pyruvate:pyruvate acetaldehydetransferase (decarboxylating) (MNXR392_i), EC 2.2.1.6, 4.1.3.18
   H(+) + 2 pyruvate <-> CO(2) + 2-acetyllactate  (intracellular)
   Genes: A2cp1_1076 or A2cp1_1985 or A2cp1_1986 or MetaCyc_GH35_2004_MONOMER or MetaCyc_GH35_2005_MONOMER

5. Itaconate:CoA ligase (ADP-forming) (MNXR3139_i), EC 6.2.1.5
   CoA + itaconate(2-) + ATP <-> itaconyl-CoA(5-) + ADP + phosphate  (intracellular)
   Genes: A2cp1_2320 or A2cp1_2321